Glutamate metabolism in an organism or community that the file does not name
Subsystem of bin_31_metaspades (gzampieri/coco_paper), a genome-scale metabolic model of an organism or community that the file does not name. It holds 6 reactions and 11 genes.
The model file names no subsystems; reactions are grouped by the subsystem or pathway that their identifiers have in BiGG, VMH, KEGG or MetaCyc, so a group may be only a fragment of its pathway.

1. Glutamine synthetase, EC 6.3.1.2
   ATP + L-Glutamate + Ammonium => ADP + L-Glutamine + H+ + Phosphate  (cytosol)
   Genes: bin_31_metaspades__22_20 or bin_31_metaspades__79_5

2. Glutamate synthase  NADH2, EC 1.4.1.14
   2-Oxoglutarate + L-Glutamine + H+ + Nicotinamide adenine dinucleotide - reduced => 2 L-Glutamate + Nicotinamide adenine dinucleotide  (cytosol)
   Genes: bin_31_metaspades__210_1 and bin_31_metaspades__217_1 and bin_31_metaspades__79_2 and bin_31_metaspades__79_3 and bin_31_metaspades__79_4

3. Glutamate Decarboxylase, EC 4.1.1.15
   L-Glutamate + H+ => 4-Aminobutanoate + CO2  (cytosol)
   Genes: bin_31_metaspades__5_25

4. Glutamate dehydrogenase  NAD, EC 1.4.1.4
   L-Glutamate + H2O + Nicotinamide adenine dinucleotide => 2-Oxoglutarate + H+ + Nicotinamide adenine dinucleotide - reduced + Ammonium  (cytosol)
   Genes: bin_31_metaspades__39_14

5. Glutamate dehydrogenase (NADP), EC 1.4.1.4
   L-Glutamate + H2O + Nicotinamide adenine dinucleotide phosphate <=> 2-Oxoglutarate + H+ + Nicotinamide adenine dinucleotide phosphate - reduced + Ammonium  (cytosol)
   Genes: bin_31_metaspades__101_4

6. Glutamate synthase (NADPH), EC 1.4.1.13
   2-Oxoglutarate + L-Glutamine + H+ + Nicotinamide adenine dinucleotide phosphate - reduced => 2 L-Glutamate + Nicotinamide adenine dinucleotide phosphate  (cytosol)
   Genes: bin_31_metaspades__210_1 or (bin_31_metaspades__210_1 and bin_31_metaspades__43_1)

Genes: bin_31_metaspades__22_20, bin_31_metaspades__79_5, bin_31_metaspades__5_25, bin_31_metaspades__39_14, bin_31_metaspades__101_4, bin_31_metaspades__210_1, bin_31_metaspades__217_1, bin_31_metaspades__79_2, bin_31_metaspades__79_3, bin_31_metaspades__79_4, bin_31_metaspades__43_1